Riboflavin metabolism - Alteromonas mediterranea UM7
KEGG pathway amai00740
Organism: Alteromonas mediterranea UM7 (Prokaryotes > Bacteria > other Gammaproteobacteria > Alteromonas)
Genes are placed on KEGG's reference pathway by orthology. The organism may not use every step.
Class: Metabolism > Metabolism of cofactors and vitamins

## Riboflavin biosynthesis, plants and bacteria, GTP => riboflavin/FMN/FAD (module M00125, complete in this genome)
1) GTP => 2,5-Diamino-6-(5-phospho-D-ribosylamino)pyrimidin-4(3H)-one. GTP + 4 H2O <=> Formate + 2,5-Diamino-6-(5-phospho-D-ribosylamino)pyrimidin-4(3H)-one + 2 Orthophosphate (R00425, EC 3.5.4.25). Catalysed by GTP cyclohydrolase II: I635_00930; 3,4-dihydroxy 2-butanone 4-phosphate synthase / GTP cyclohydrolase II: I635_13320.
2) 2,5-Diamino-6-(5-phospho-D-ribosylamino)pyrimidin-4(3H)-one => 5-Amino-6-(5'-phosphoribosylamino)uracil. 2,5-Diamino-6-(5-phospho-D-ribosylamino)pyrimidin-4(3H)-one + H2O <=> 5-Amino-6-(5'-phosphoribosylamino)uracil + Ammonia (R03459, EC 3.5.4.26). Catalysed by diaminohydroxyphosphoribosylaminopyrimidine deaminase / 5-amino-6-(5-phosphoribosylamino)uracil reductase: I635_13330.
3) 5-Amino-6-(5'-phosphoribosylamino)uracil => 5-Amino-6-(5'-phospho-D-ribitylamino)uracil. 5-Amino-6-(5'-phospho-D-ribitylamino)uracil + NADP+ <=> 5-Amino-6-(5'-phosphoribosylamino)uracil + NADPH + H+ (R03458, EC 1.1.1.193). Catalysed by diaminohydroxyphosphoribosylaminopyrimidine deaminase / 5-amino-6-(5-phosphoribosylamino)uracil reductase: I635_13330.
4) 5-Amino-6-(5'-phospho-D-ribitylamino)uracil => 5-Amino-6-(1-D-ribitylamino)uracil. 5-Amino-6-(5'-phospho-D-ribitylamino)uracil + H2O <=> 5-Amino-6-(1-D-ribitylamino)uracil + Orthophosphate (R07280, EC 3.1.3.104). Catalysed by FMN hydrolase / 5-amino-6-(5-phospho-D-ribitylamino)uracil phosphatase: I635_00980.
5) New starting compound: D-Ribulose 5-phosphate => L-3,4-Dihydroxybutan-2-one 4-phosphate. D-Ribulose 5-phosphate <=> L-3,4-Dihydroxybutan-2-one 4-phosphate + Formate (R07281, EC 4.1.99.12). Catalysed by 3,4-dihydroxy 2-butanone 4-phosphate synthase / GTP cyclohydrolase II: I635_13320.
6) 5-Amino-6-(1-D-ribitylamino)uracil + L-3,4-Dihydroxybutan-2-one 4-phosphate => 6,7-Dimethyl-8-(D-ribityl)lumazine. 5-Amino-6-(1-D-ribitylamino)uracil + L-3,4-Dihydroxybutan-2-one 4-phosphate <=> 6,7-Dimethyl-8-(D-ribityl)lumazine + 2 H2O + Orthophosphate (R04457, EC 2.5.1.78). Catalysed by 6,7-dimethyl-8-ribityllumazine synthase: ribH (I635_13315).
7) 6,7-Dimethyl-8-(D-ribityl)lumazine => Riboflavin. 2 6,7-Dimethyl-8-(D-ribityl)lumazine <=> Riboflavin + 5-Amino-6-(1-D-ribitylamino)uracil (R00066, EC 2.5.1.9). Catalysed by riboflavin synthase: I635_13325.
8) Riboflavin => FMN. ATP + Riboflavin <=> ADP + FMN (R00549, EC 2.7.1.26). Catalysed by riboflavin kinase / FMN adenylyltransferase: I635_13545.
9) FMN => FAD. ATP + FMN <=> Diphosphate + FAD (R00161, EC 2.7.7.2). Catalysed by riboflavin kinase / FMN adenylyltransferase: I635_13545.

## Further reactions
- FMN => Riboflavin. FMN + H2O <=> Riboflavin + Orthophosphate (R00548, EC 3.1.3.102, 3.1.3.2). Catalysed by tartrate-resistant acid phosphatase type 5: I635_08890; FMN hydrolase / 5-amino-6-(5-phospho-D-ribitylamino)uracil phosphatase: I635_00980.
- Riboflavin => Reduced riboflavin. Reduced riboflavin + NADP+ <=> Riboflavin + NADPH + H+ (R05707, EC 1.5.1.41). Catalysed by NAD(P)H-flavin reductase: fre (I635_18015).
- FMN => Reduced FMN. Reduced FMN + NAD+ <=> FMN + NADH + H+ (R05705, EC 1.5.1.41). Catalysed by NAD(P)H-flavin reductase: fre.
- Dimethylallyl phosphate + Reduced FMN => Prenylated FMNH2. Dimethylallyl phosphate + Reduced FMN <=> Prenylated FMNH2 + Orthophosphate (R11225, EC 2.5.1.129). Catalysed by flavin prenyltransferase: I635_01030.
- Riboflavin => Reduced riboflavin. Reduced riboflavin + NAD+ <=> Riboflavin + NADH + H+ (R09750, EC 1.5.1.41). Catalysed by NAD(P)H-flavin reductase: fre.
- Dimethylallyl diphosphate => Dimethylallyl phosphate. Dimethylallyl diphosphate + H2O <=> Dimethylallyl phosphate + Orthophosphate (R12896, EC 3.6.1.-). Catalysed by ADP-ribose diphosphatase: I635_03145, I635_07535; phosphatase NudJ: I635_03400.

## Modules complete in this genome
- Riboflavin biosynthesis, plants and bacteria, GTP => riboflavin/FMN/FAD (M00125)
